Methane metabolism in Escherichia coli KTE29
Subsystem of AGORA2 Escherichia coli KTE29, a genome-scale metabolic model of Escherichia coli KTE29, version 2.01. It holds 5 reactions and 6 genes.

1. 6-phospho-3-hexuloisomerase, EC 5.3.1.27
   D-arabino-6-Phospho-hex-3-ulose ⇌ D-Fructose 6-phosphate  (cytosol)
   Genes: WP_001149592.1 or WEQ_RS05085
   MetaNetX MNXR85335

2. alpha,beta-Dihydroxyethyl-TPP:formaldehyde glycolaldehydetransferase
   alpha,beta-Dihydroxyethyl-ThDP + formaldehyde ⇌ glycerone + proton + Thiamine diphosphate  (cytosol)
   Genes: WP_001583256.1

3. D-Xylulose-5-phosphate:formaldehyde glycolaldehydetransferase
   formaldehyde + D-xylulose 5-phosphate(2-) ⇌ glycerone + Glyceraldehyde 3-phosphate  (cytosol)
   Genes: WP_001583256.1

4. formaldehyde dehydrogenase, EC 1.1.1, 1.1.1.284
   hydroxymethylglutathione + Nicotinamide adenine dinucleotide ⇌ S-formylglutathionate(1-) + proton + Nicotinamide adenine dinucleotide - reduced  (cytosol)
   Genes: WP_000842102.1 or WEQ_RS20750
   MetaNetX MNXR2062

5. S-(hydroxymethyl)glutathione:NADP+ oxidoreductase, EC 1.1.1.284
   S-(hydroxymethyl)glutathione(1-) + Nicotinamide adenine dinucleotide phosphate ⇌ S-formylglutathionate(1-) + proton + Nicotinamide adenine dinucleotide phosphate - reduced  (cytosol)
   Genes: WP_000646142.1 or (WP_000842102.1 or WEQ_RS20750)
   MetaNetX MNXR8605

Genes: WP_001149592.1, WEQ_RS05085, WP_001583256.1, WP_000842102.1, WEQ_RS20750, WP_000646142.1